Recon3D_consistent (saracardoso/Metabolic_Models): Valine, leucine, and isoleucine metabolism
Organism: Homo sapiens
46 reactions and 43 genes.
The model file names no subsystems; reactions are grouped by the subsystem or pathway that their identifiers have in BiGG, VMH, KEGG or MetaCyc, so a group may be only a fragment of its pathway.

1. Leucine transaminase, EC 2.6.1.42, 2.6.1.6, 2.6.1.67
   2-Oxoglutarate + L-Leucine ⇌ 4-Methyl-2-oxopentanoate + L-Glutamate  (cytosol)
   Genes: BCAT1

2. RE1266C
   4-Methyl-2-oxopentanoate + O2 → Beta-hydroxy-beta-methylbutyrate + CO2 + H+  (cytosol)

3. Valine transaminase, EC 2.6.1.42, 2.6.1.6
   2-Oxoglutarate + L-Valine ⇌ 3-Methyl-2-oxobutanoate + L-Glutamate  (cytosol)
   Genes: BCAT1

4. Formation of 2-Hydroxy-Isovalerate
   3-Methyl-2-oxobutanoate + H+ + NADH ⇌ 2-Hydroxy-Isovalerate + NAD+  (cytosol)
   Genes: (LDHB and LDHA) or LDHAL6A or LDHC or LDHA or LDHC or UEVLD or LDHB or LDHAL6B

5. Isoleucine transaminase, EC 2.6.1.42
   2-Oxoglutarate + L-Isoleucine ⇌ (S)-3-Methyl-2-oxopentanoate + L-Glutamate  (cytosol)
   Genes: BCAT1

6. Formation of 2-Hydroxy-3-Methyl-Valerate
   (S)-3-Methyl-2-oxopentanoate + H+ + NADH ⇌ 2-Hydroxy-3-Methyl-Valerate + NAD+  (cytosol)
   Genes: (LDHB and LDHA) or LDHAL6A or LDHC or LDHA or LDHC or UEVLD or LDHB or LDHAL6B

7. L-threonine deaminase, EC 4.3.1.19
   L-Threonine → 2-Oxobutanoate + Ammonium  (cytosol)
   Genes: SDS or SDSL

8. Formation of 3-Hydroxy-Isovalerate
   3-Hydroxyisovaleryl Coenzyme A + H2O → 3-Hydroxyisovaleric Acid + CoA + H+  (mitochondria)

9. Formation of 3-Hydroxy-3-Methyl-Glutarate
   H2O + Hydroxymethylglutaryl CoA → 3-Hydroxy-3-Methyl-Glutarate + CoA + H+  (cytosol)

10. Formation of 3-Methyl-Glutarate
   3-Methyl-Glutaconate + H+ + NADPH → 3-Methyl-Glutarate + NADP+  (cytosol)

11. Glycine N-Acyltransferase, Phenylacetate
   Glycine + Phenylacetyl-CoA → CoA + H+ + Phenylacetylglycine  (cytosol)

12. Dihydrolipoyllysine-residue (2-methylpropanoyl)transferase, Isobutyryl-CoA forming, EC 2.3.1.168
   S-(2-Methylpropanoyl)-dihydrolipoamide + CoA → Dihydrolipoamide + Isobutyryl-CoA  (mitochondria)
   Genes: DBT

13. 2-methylacyl-coa dehydrogenase, 2-Methylprop-2-enoyl-CoA forming, EC 1.3.99.3
   FAD + Isobutyryl-CoA → 2-Methylprop-2-enoyl-CoA + FADH2  (mitochondria)
   Genes: ACADM or ACAD8

14. Enoyl-coa hydratase, 3-Hydroxyisobutyryl-CoA forming, EC 4.2.1.17
   2-Methylprop-2-enoyl-CoA + H2O ⇌ (S)-3-Hydroxyisobutyryl-CoA  (mitochondria)
   Genes: ECHS1 or (HADHA and HADHB)

15. 3-hydroxyisobutyryl-CoA hydrolase, mitochondrial, EC 3.1.2.4
   (S)-3-Hydroxyisobutyryl-CoA + H2O → 3-Hydroxy-2-methylpropanoate + CoA + H+  (mitochondria)

16. 3-hydroxyisobutyrate dehydrogenase, mitochondrial, EC 1.1.1.31
   3-Hydroxy-2-methylpropanoate + NAD+ ⇌ 2-Methyl-3-oxopropanoate + H+ + NADH  (mitochondria)
   Genes: HIBADH

17. Methylmalonate-semialdehyde dehydrogenase, EC 1.2.1.27
   2-Methyl-3-oxopropanoate + CoA + NAD+ → CO2 + NADH + Propanoyl-CoA  (mitochondria)
   Genes: ALDH6A1

18. Acetyl-CoA C-acyltransferase, EC 2.3.1.9, 2.3.1.16
   2-Methyl-3-acetoacetyl-CoA + CoA ⇌ Acetyl-CoA + Propanoyl-CoA  (mitochondria)
   Genes: ACAT1 or HADHB or ACAA2

19. Acetylation of Leucine
   Acetyl-CoA + L-Leucine → N-Acetylleucine + CoA + H+  (mitochondria)

20. Acetylation of Isoleucine
   Acetyl-CoA + L-Isoleucine → Acetyl Isoleucine (Chemspider Id: 9964364) + CoA + H+  (mitochondria)

21. Malonate-semialdehyde dehydrogenase (acetylating), mitochondrial, EC 1.2.1.18
   2-Methyl-3-oxopropanoate + CoA + NAD+ → H+ + (R)-Methylmalonyl-CoA + NADH  (mitochondria)

22. Methylmalonyl-CoA epimerase/racemase, EC 5.1.99.1
   (R)-Methylmalonyl-CoA ⇌ (S)-Methylmalonyl-CoA  (mitochondria)
   Genes: MCEE

23. Methylmalonyl-CoA decarboxylase, mitochondrial, EC 4.1.1.9, 4.1.1.41
   H+ + (S)-Methylmalonyl-CoA → CO2 + Propanoyl-CoA  (mitochondria)
   Genes: MLYCD

24. (S)-Methylmalonyl-CoA hydrolase Propanoate metabolism EC:3.1.2.17
   H2O + (S)-Methylmalonyl-CoA ⇌ Methylmalonate + CoA + H+  (mitochondria)

25. (S)-Methylmalonate semialdehyde:NAD+ oxidoreductase Valine, leucine and isoleucine degradation EC:1.2.1.3
   2-Methyl-3-oxopropanoate + H2O + NAD+ ⇌ Methylmalonate + 2 H+ + NADH  (mitochondria)
   Genes: ALDH3A2 or ALDH2 or ALDH1B1 or ALDH9A1 or ALDH7A1

26. Methylmalonyl-CoA mutase, EC 5.4.99.2
   (R)-Methylmalonyl-CoA ⇌ Succinyl-CoA  (mitochondria)
   Genes: MMUT

27. 3-oxoacid CoA-transferase, EC 2.8.3.5
   Acetoacetate + Succinyl-CoA → Acetoacetyl-CoA + Succinate  (mitochondria)
   Genes: OXCT1 or OXCT2

28. L-3-aminoisobutyrate transaminase, mitochondrial, EC 2.6.1.40
   2-Methyl-3-oxopropanoate + L-Glutamate ⇌ L-3-Amino-isobutanoate + 2-Oxoglutarate  (mitochondria)
   Genes: ABAT or ABAT

29. Isoleucine transaminase  mitochondrial, EC 2.6.1.42
   2-Oxoglutarate + L-Isoleucine ⇌ (S)-3-Methyl-2-oxopentanoate + L-Glutamate  (mitochondria)
   Genes: BCAT2

30. 2-oxoisovalerate dehydrogenase (acylating; 3-methyl-2-oxopentanoate), mitochondrial, EC 1.2.1.25
   (S)-3-Methyl-2-oxopentanoate + CoA + NAD+ → 2-Methylbutanoyl-CoA + CO2 + NADH  (mitochondria)
   Genes: (DBT and BCKDHB and BCKDHA and DLD) or (DBT and DLD and BCKDHB and BCKDHA)

31. 2-methylacyl-coa dehydrogenase, trans-2-Methylbut-2-enoyl-CoA forming, EC 1.3.99.3
   2-Methylbutanoyl-CoA + FAD → Trans-2-Methylbut-2-enoyl-CoA + FADH2  (mitochondria)
   Genes: ACADSB or ACADM

32. Enoyl-coa hydratase, 3-Hydroxy-2-methylbutyryl-CoA forming, EC 4.2.1.17
   Trans-2-Methylbut-2-enoyl-CoA + H2O ⇌ (S)-3-Hydroxy-2-methylbutyryl-CoA  (mitochondria)
   Genes: ECHS1 or (HADHA and HADHB)

33. (2S,3S)-3-hydroxy-2-methylbutanoyl-CoA:NAD+ oxidoreductase, EC 1.1.1.35, 1.1.1.178
   (S)-3-Hydroxy-2-methylbutyryl-CoA + NAD+ ⇌ 2-Methyl-3-acetoacetyl-CoA + H+ + NADH  (mitochondria)
   Genes: HSD17B10 or EHHADH or HADH

34. Formation of 2-Methyl-3-Hydroxy-Butyrate
   (S)-3-Hydroxy-2-methylbutyryl-CoA + H2O → 2-Methyl-3-Hydroxy-Butyrate + CoA + H+  (mitochondria)

35. (S)-2-Methylbutanoyl Coenzyme A:Acceptor 2, 3-Oxidoreductase Valine, Leucine And Isoleucine Degradation
   2-Methylbutanoyl-CoA + Ubiquinone-10 → Trans-2-Methylbut-2-enoyl-CoA + Ubiquinol-10  (mitochondria)
   Genes: (ACADM and ACADSB) or (ACADSB and ACADS)

36. Leucine transaminase  mitochondrial, EC 2.6.1.42, 2.6.1.6, 2.6.1.67
   2-Oxoglutarate + L-Leucine ⇌ 4-Methyl-2-oxopentanoate + L-Glutamate  (mitochondria)
   Genes: BCAT2

37. 2-oxoisovalerate dehydrogenase (acylating; 4-methyl-2-oxopentaoate), mitochondrial, EC 1.2.1.25
   4-Methyl-2-oxopentanoate + CoA + NAD+ → CO2 + Isovaleryl-CoA + NADH  (mitochondria)
   Genes: (DBT and BCKDHB and BCKDHA and DLD) or (DBT and DLD and BCKDHB and BCKDHA)

38. Isovaleryl-coa dehydrogenase, EC 1.3.99.10, 1.3.8.7, 1.3.8.4
   FAD + Isovaleryl-CoA → 3-Methylbut-2-enoyl-CoA + FADH2  (mitochondria)
   Genes: IVD

39. Methylcrotonoyl-CoA carboxylase, mitochondrial, EC 6.4.1.4
   3-Methylbut-2-enoyl-CoA + ATP + Bicarbonate → 3-Methylglutaconyl-CoA + ADP + H+ + Phosphate  (mitochondria)
   Genes: MCCC1 and MCCC2

40. Methylglutaconyl-coa hydratase, EC 4.2.1.18
   3-Methylglutaconyl-CoA + H2O ⇌ Hydroxymethylglutaryl CoA  (mitochondria)
   Genes: AUH

41. Formation of 3-Methyl-Glutaconate
   3-Methylglutaconyl-CoA + H2O → 3-Methyl-Glutaconate + CoA + H+  (mitochondria)

42. 3-Methylbutanoyl Coenzyme A: (Acceptor) 2, 3-Oxidoreductase Valine, Leucine And Isoleucine Degradation
   Isovaleryl-CoA + Ubiquinone-10 → 3-Methylbut-2-enoyl-CoA + Ubiquinol-10  (mitochondria)
   Genes: ACADM or IVD

43. Valine transaminase  mitochondiral, EC 2.6.1.42, 2.6.1.6
   2-Oxoglutarate + L-Valine ⇌ 3-Methyl-2-oxobutanoate + L-Glutamate  (mitochondria)
   Genes: BCAT2

44. 2-oxoisovalerate dehydrogenase (acylating; 3-methyl-2-oxobutanoate), mitochondrial, EC 1.2.1.25
   3-Methyl-2-oxobutanoate + CoA + NAD+ → CO2 + Isobutyryl-CoA + NADH  (mitochondria)
   Genes: (DBT and BCKDHB and BCKDHA and DLD) or (DBT and DLD and BCKDHB and BCKDHA)

45. 2-Methylpropanoyl Coenzyme A:Oxygen 2, 3-Oxidoreductase Valine, Leucine And Isoleucine Degradation
   Isobutyryl-CoA + Ubiquinone-10 → 2-Methylprop-2-enoyl-CoA + Ubiquinol-10  (mitochondria)
   Genes: ACADS

46. (S)-3-Hydroxyisobutyryl Coenzyme A Hydro-Lyase Valine, Leucine And Isoleucine Degradation
   2-Methylprop-2-enoyl-CoA + H2O → 3-Hydroxyisobutyryl Coenzyme A  (mitochondria)
   Genes: HADHA and EHHADH and ECHS1